Model Exported from COBRA Toolbox (hongzhonglu/yeast_GEM_multi_omics_analysis): Sulfur metabolism
Organism: Saccharomyces cerevisiae S288C
14 reactions and 11 genes.

reaction | equation | compartment | EC | gene rule | PMID
r_4354: hypotaurine:NAD+ oxidoreductase | H2O + NAD + hypotaurine -> H+ + NADH + taurine | cytoplasm | - | - | -
r_1029: taurine dioxygenase | 2-oxoglutarate + oxygen + taurine -> aminoacetaldehyde + carbon dioxide + H+ + succinate + sulphite | cytoplasm | - | JLP1 | -
r_4706: alkanesulfonate dioxygenase | 2-oxoglutarate + oxygen + alkanesulfonate <-> aminoacetaldehyde + carbon dioxide + succinate + sulphite | cytoplasm | - | JLP1 | -
r_1027: sulfite reductase (NADPH2) | 4 H+ + 3 NADPH + sulphite -> 3 H2O + hydrogen sulfide + 3 NADP(+) | cytoplasm | - | MET10 and MET5 | -
r_4481: Hydrogen sulfide oxidation | hydrogen sulfide + 2 oxygen -> H+ + sulphate | cytoplasm | - | - | -
r_1026: sulfate adenylyltransferase (ADP) | ADP + H+ + sulphate -> 5'-adenylyl sulfate + phosphate | cytoplasm | - | APA1 | -
r_0154: adenylyl-sulfate kinase | 5'-adenylyl sulfate + ATP -> 3'-phospho-5'-adenylyl sulfate + ADP + H+ | cytoplasm | - | MET14 | -
r_0883: phosphoadenylyl-sulfate reductase (thioredoxin) | 3'-phospho-5'-adenylyl sulfate + TRX1 -> adenosine 3',5'-bismonophosphate + H+ + sulphite + TRX1 disulphide | cytoplasm | - | (TRX2 and MET16) or (TRX1 and MET16) | -
r_0032: 3',5'-bisphosphate nucleotidase | adenosine 3',5'-bismonophosphate + H2O -> AMP + phosphate | cytoplasm | - | MET22 | -
r_4703: 3-mercaptopyruvate sulfurtransferase | TRX1 + 3-mercaptopyruvate <-> hydrogen sulfide + pyruvate + TRX1 disulphide | cytoplasm | - | TUM1 | -
r_4707: trithionate thiosulfohydrolase | H2O + trithionate <-> sulphate + thiosulfate | cytoplasm | - | - | -
r_4432: FMNH2-dependent alkanesulfonate monooxygenase | FMNH2 + oxygen + 2-hydroxyethane-1-sulfonate -> FMN + glycolaldehyde + 2 H+ + H2O + sulphite | cytoplasm | - | - | -
r_4701: L-cysteine hydrogen-sulfide-lyase (deaminating; pyruvate-forming) | H2O + L-cysteine <-> ammonium + pyruvate + hydrogen sulfide | cytoplasm | - | IRC7 | -
r_4702: L-cysteine:2-oxoglutarate aminotransferase | 2-oxoglutarate + L-cysteine <-> L-glutamate + 3-mercaptopyruvate | cytoplasm | - | - | -